Streptomycin biosynthesis in Ruminococcus champanellensis 18P13 = JCM 17042
Subsystem of 213810.4 (emmamglass/ProbioticsAndWomensHealth), a genome-scale metabolic model of Ruminococcus champanellensis 18P13 = JCM 17042. It holds 5 reactions and 6 genes.
The model file names no subsystems; reactions are grouped by the subsystem or pathway that their identifiers have in BiGG, VMH, KEGG or MetaCyc, so a group may be only a fragment of its pathway.
The model names genes by KEGG entries, such as rch:RUM_01100. These are probably homologs, not this organism's own genes.

1. Dttp:Alpha-D-Glucose-1-Phosphate Thymidylyltransferase, EC 2.7.7.24
   Glucose-1-phosphate + TTP <=> PPi + dTDPglucose  (cytosol)
   Genes: rch:RUM_01100

2. Dtdp-Glucose 4,6-Dehydratase, EC 4.2.1.46
   dTDPglucose => dTDP-4-oxo-6-deoxy-D-glucose + H2O  (cytosol)
   Genes: rch:RUM_01090

3. dTDP-4-dehydro-6-deoxy-D-glucose 3,5-epimerase, EC 5.1.3.13
   dTDP-4-oxo-6-deoxy-D-glucose <=> dTDP-4-oxo-L-rhamnose  (cytosol)
   Genes: rch:RUM_01060

4. Dtdp-4-Dehydrorhamnose Reductase, EC 1.1.1.133
   dTDP-4-oxo-L-rhamnose + NADPH + H+ <=> dTDP-rhamnose + NADP  (cytosol)
   Genes: rch:RUM_01070

5. Hexokinase, EC 2.7.1.1, 2.7.1.2
   ATP + D-Glucose <=> D-glucose-6-phosphate + ADP + H+  (cytosol)
   Genes: cth:Cthe_0390 or rch:RUM_03190